Pathway: Metabolic pathways - Nitratireductor thuwali (part 2 of 8)
KEGG pathway ntu01100
Organism: Nitratireductor thuwali (Prokaryotes > Bacteria > Alphaproteobacteria > Nitratireductor)
Derived from the reference map by orthology, which does not show that the pathway is active here.

[Glycolysis (Embden-Meyerhof pathway), glucose => pyruvate (module M00001, complete in this genome)]
(3) D-Fructose 6-phosphate <=> D-Fructose 1,6-bisphosphate. ATP + D-Fructose 6-phosphate <=> ADP + D-Fructose 1,6-bisphosphate (R00756, EC 2.7.1.11). Catalysed by ATP-dependent phosphofructokinase / diphosphate-dependent phosphofructokinase: pfp (NTH_01829).
(4) D-Fructose 1,6-bisphosphate <=> Glycerone phosphate + D-Glyceraldehyde 3-phosphate (R01068, EC 4.1.2.13). Catalysed by fructose-bisphosphate aldolase, class I: fda (NTH_01967).
(5) Glycerone phosphate <=> D-Glyceraldehyde 3-phosphate. D-Glyceraldehyde 3-phosphate <=> Glycerone phosphate (R01015, EC 5.3.1.1). Catalysed by triosephosphate isomerase (TIM): tpiA (NTH_03933).
(6) D-Glyceraldehyde 3-phosphate <=> 3-Phospho-D-glyceroyl phosphate. D-Glyceraldehyde 3-phosphate + Orthophosphate + NAD+ <=> 3-Phospho-D-glyceroyl phosphate + NADH + H+ (R01061, EC 1.2.1.12). Catalysed by glyceraldehyde 3-phosphate dehydrogenase (phosphorylating): gap (NTH_01964).
(7) 3-Phospho-D-glyceroyl phosphate <=> 3-Phospho-D-glycerate. ATP + 3-Phospho-D-glycerate <=> ADP + 3-Phospho-D-glyceroyl phosphate (R01512, EC 2.7.2.3). Catalysed by phosphoglycerate kinase: pgk (NTH_01966).
(8) 3-Phospho-D-glycerate <=> 2-Phospho-D-glycerate. 2-Phospho-D-glycerate <=> 3-Phospho-D-glycerate (R01518, EC 5.4.2.11). Catalysed by 2,3-bisphosphoglycerate-dependent phosphoglycerate mutase: gpmA_2 (NTH_02240).
(9) 2-Phospho-D-glycerate <=> Phosphoenolpyruvate. 2-Phospho-D-glycerate <=> Phosphoenolpyruvate + H2O (R00658, EC 4.2.1.11). Catalysed by enolase 1/2/3: eno (NTH_03940).
(10) Phosphoenolpyruvate <=> Pyruvate. ATP + Pyruvate <=> ADP + Phosphoenolpyruvate (R00200, EC 2.7.1.40). Catalysed by pyruvate kinase: ttuE (NTH_01904).

[Lysine biosynthesis, succinyl-DAP pathway, aspartate => lysine (module M00016, complete in this genome)]
(1) L-Aspartate <=> 4-Phospho-L-aspartate. ATP + L-Aspartate <=> ADP + 4-Phospho-L-aspartate (R00480, EC 2.7.2.4). Catalysed by aspartate kinase: NTH_01565, ask (NTH_01663).
(2) 4-Phospho-L-aspartate <=> L-Aspartate 4-semialdehyde. L-Aspartate 4-semialdehyde + Orthophosphate + NADP+ <=> 4-Phospho-L-aspartate + NADPH + H+ (R02291, EC 1.2.1.11). Catalysed by aspartate-semialdehyde dehydrogenase: asd2 (NTH_02022).
(3) L-Aspartate 4-semialdehyde <=> (2S,4S)-4-Hydroxy-2,3,4,5-tetrahydrodipicolinate. L-Aspartate 4-semialdehyde + Pyruvate <=> (2S,4S)-4-Hydroxy-2,3,4,5-tetrahydrodipicolinate + H2O (R10147, EC 4.3.3.7). Catalysed by 4-hydroxy-tetrahydrodipicolinate synthase: dapA_1 (NTH_00083), dapA_2 (NTH_03473), dapA_3 (NTH_04355).
(4) (2S,4S)-4-Hydroxy-2,3,4,5-tetrahydrodipicolinate <=> 2,3,4,5-Tetrahydrodipicolinate. 2,3,4,5-Tetrahydrodipicolinate + NAD+ + H2O <=> (2S,4S)-4-Hydroxy-2,3,4,5-tetrahydrodipicolinate + NADH + H+ (R04198, EC 1.17.1.8). Catalysed by 4-hydroxy-tetrahydrodipicolinate reductase: dapB (NTH_02239). Alternatively: 2,3,4,5-Tetrahydrodipicolinate + NADP+ + H2O <=> (2S,4S)-4-Hydroxy-2,3,4,5-tetrahydrodipicolinate + NADPH + H+ (R04199, EC 1.17.1.8). Catalysed by 4-hydroxy-tetrahydrodipicolinate reductase: dapB.
(5) 2,3,4,5-Tetrahydrodipicolinate <=> N-Succinyl-2-L-amino-6-oxoheptanedioate. Succinyl-CoA + 2,3,4,5-Tetrahydrodipicolinate + H2O <=> CoA + N-Succinyl-2-L-amino-6-oxoheptanedioate (R04365, EC 2.3.1.117). Catalysed by 2,3,4,5-tetrahydropyridine-2,6-dicarboxylate N-succinyltransferase: dapD (NTH_02984).
(6) N-Succinyl-2-L-amino-6-oxoheptanedioate <=> N-Succinyl-LL-2,6-diaminoheptanedioate. N-Succinyl-LL-2,6-diaminoheptanedioate + 2-Oxoglutarate <=> N-Succinyl-2-L-amino-6-oxoheptanedioate + L-Glutamate (R04475, EC 2.6.1.17). Catalysed by acetylornithine/N-succinyldiaminopimelate aminotransferase: argD_2 (NTH_02548).
(7) N-Succinyl-LL-2,6-diaminoheptanedioate <=> LL-2,6-Diaminoheptanedioate. N-Succinyl-LL-2,6-diaminoheptanedioate + H2O <=> Succinate + LL-2,6-Diaminoheptanedioate (R02734, EC 3.5.1.18). Catalysed by succinyl-diaminopimelate desuccinylase: dapE_1 (NTH_00434), dapE_3 (NTH_02986).
(8) LL-2,6-Diaminoheptanedioate <=> meso-2,6-Diaminoheptanedioate (R02735, EC 5.1.1.7). Catalysed by diaminopimelate epimerase: dapF (NTH_01762).
(9) meso-2,6-Diaminoheptanedioate <=> L-Lysine. meso-2,6-Diaminoheptanedioate <=> L-Lysine + CO2 (R00451, EC 4.1.1.20). Catalysed by diaminopimelate decarboxylase: lysA (NTH_01607).

[Gluconeogenesis, oxaloacetate => fructose-6P (module M00003, complete in this genome)]
(1) Oxaloacetate <=> Phosphoenolpyruvate. ATP + Oxaloacetate <=> ADP + Phosphoenolpyruvate + CO2 (R00341, EC 4.1.1.49). Catalysed by phosphoenolpyruvate carboxykinase (ATP): pckA (NTH_02074).
(2) Phosphoenolpyruvate <=> 2-Phospho-D-glycerate. Reaction R00658 (eno), as in step 9 of module M00001.
(3) 2-Phospho-D-glycerate <=> 3-Phospho-D-glycerate. Reaction R01518 (gpmA_2), as in step 8 of module M00001.
(4) 3-Phospho-D-glycerate <=> 3-Phospho-D-glyceroyl phosphate. Reaction R01512 (pgk), as in step 7 of module M00001.
(5) 3-Phospho-D-glyceroyl phosphate <=> D-Glyceraldehyde 3-phosphate. Reaction R01061 (gap), as in step 6 of module M00001.
(6) D-Glyceraldehyde 3-phosphate <=> Glycerone phosphate. Reaction R01015 (tpiA), as in step 5 of module M00001.
(7) Glycerone phosphate + D-Glyceraldehyde 3-phosphate <=> D-Fructose 1,6-bisphosphate. Reaction R01068 (fda), as in step 4 of module M00001.
(8) D-Fructose 1,6-bisphosphate <=> D-Fructose 6-phosphate. D-Fructose 1,6-bisphosphate + H2O <=> D-Fructose 6-phosphate + Orthophosphate (R00762, EC 3.1.3.11). Catalysed by fructose-1,6-bisphosphatase II / sedoheptulose-1,7-bisphosphatase: glpX (NTH_00316).

[Shikimate pathway, phosphoenolpyruvate + erythrose-4P => chorismate (module M00022, complete in this genome)]
(1) Phosphoenolpyruvate + D-Erythrose 4-phosphate <=> 2-Dehydro-3-deoxy-D-arabino-heptonate 7-phosphate. Phosphoenolpyruvate + D-Erythrose 4-phosphate + H2O <=> 2-Dehydro-3-deoxy-D-arabino-heptonate 7-phosphate + Orthophosphate (R01826, EC 2.5.1.54). Catalysed by 3-deoxy-7-phosphoheptulonate synthase: aroH (NTH_00021).
(2) 2-Dehydro-3-deoxy-D-arabino-heptonate 7-phosphate <=> 3-Dehydroquinate. 2-Dehydro-3-deoxy-D-arabino-heptonate 7-phosphate <=> 3-Dehydroquinate + Orthophosphate (R03083, EC 4.2.3.4). Catalysed by 3-dehydroquinate synthase: aroB_1 (NTH_01010), aroB_2 (NTH_01624).
(3) 3-Dehydroquinate <=> 3-Dehydroshikimate. 3-Dehydroquinate <=> 3-Dehydroshikimate + H2O (R03084, EC 4.2.1.10). Catalysed by 3-dehydroquinate dehydratase II: aroQ (NTH_01454).
(4) 3-Dehydroshikimate <=> Shikimate. Shikimate + NADP+ <=> 3-Dehydroshikimate + NADPH + H+ (R02413, EC 1.1.1.25). Catalysed by shikimate dehydrogenase: aroE_2 (NTH_02050).
(5) Shikimate <=> Shikimate 3-phosphate. ATP + Shikimate <=> ADP + Shikimate 3-phosphate (R02412, EC 2.7.1.71). Catalysed by shikimate kinase: aroK (NTH_01623).
(6) Shikimate 3-phosphate <=> 5-O-(1-Carboxyvinyl)-3-phosphoshikimate. Phosphoenolpyruvate + Shikimate 3-phosphate <=> Orthophosphate + 5-O-(1-Carboxyvinyl)-3-phosphoshikimate (R03460, EC 2.5.1.19). Catalysed by 3-phosphoshikimate 1-carboxyvinyltransferase: aroA (NTH_02173).
(7) 5-O-(1-Carboxyvinyl)-3-phosphoshikimate <=> Chorismate. 5-O-(1-Carboxyvinyl)-3-phosphoshikimate <=> Chorismate + Orthophosphate (R01714, EC 4.2.3.5). Catalysed by chorismate synthase: aroC (NTH_03255).

[UDP-MurNAc biosynthesis, Fru-6P => UDP-MurNAc (module M00995, complete in this genome)]
(1) D-Fructose 6-phosphate <=> D-Glucosamine 6-phosphate. L-Glutamine + D-Fructose 6-phosphate <=> L-Glutamate + D-Glucosamine 6-phosphate (R00768, EC 2.6.1.16). Catalysed by glutamine---fructose-6-phosphate transaminase (isomerizing): glmS (NTH_01447), NTH_03140, nodM (NTH_04076).
(2) D-Glucosamine 6-phosphate <=> alpha-D-Glucosamine 1-phosphate. alpha-D-Glucosamine 1-phosphate <=> D-Glucosamine 6-phosphate (R02060, EC 5.4.2.10). Catalysed by phosphoglucosamine mutase: glmM (NTH_01706).
(3) alpha-D-Glucosamine 1-phosphate <=> N-Acetyl-alpha-D-glucosamine 1-phosphate. Acetyl-CoA + alpha-D-Glucosamine 1-phosphate <=> CoA + N-Acetyl-alpha-D-glucosamine 1-phosphate (R05332, EC 2.3.1.157). Catalysed by bifunctional UDP-N-acetylglucosamine pyrophosphorylase / glucosamine-1-phosphate N-acetyltransferase: glmU (NTH_04116).
(4) N-Acetyl-alpha-D-glucosamine 1-phosphate <=> UDP-N-acetyl-alpha-D-glucosamine. UTP + N-Acetyl-alpha-D-glucosamine 1-phosphate <=> Diphosphate + UDP-N-acetyl-alpha-D-glucosamine (R00416, EC 2.7.7.23). Catalysed by bifunctional UDP-N-acetylglucosamine pyrophosphorylase / glucosamine-1-phosphate N-acetyltransferase: glmU.
(5) UDP-N-acetyl-alpha-D-glucosamine <=> UDP-N-acetyl-3-(1-carboxyvinyl)-D-glucosamine. Phosphoenolpyruvate + UDP-N-acetyl-alpha-D-glucosamine <=> UDP-N-acetyl-3-(1-carboxyvinyl)-D-glucosamine + Orthophosphate (R00660, EC 2.5.1.7). Catalysed by UDP-N-acetylglucosamine 1-carboxyvinyltransferase: murA (NTH_03576).
(6) UDP-N-acetyl-3-(1-carboxyvinyl)-D-glucosamine <=> UDP-N-acetylmuramate. UDP-N-acetylmuramate + NAD+ <=> UDP-N-acetyl-3-(1-carboxyvinyl)-D-glucosamine + NADH + H+ (R03191, EC 1.3.1.98). Catalysed by UDP-N-acetylmuramate dehydrogenase: murB (NTH_00579). Alternatively: UDP-N-acetylmuramate + NADP+ <=> UDP-N-acetyl-3-(1-carboxyvinyl)-D-glucosamine + NADPH + H+ (R03192, EC 1.3.1.98). Catalysed by UDP-N-acetylmuramate dehydrogenase: murB.

[Ornithine biosynthesis, glutamate => ornithine (module M00028, complete in this genome)]
(1) L-Glutamate <=> N-Acetyl-L-glutamate. Acetyl-CoA + L-Glutamate <=> CoA + N-Acetyl-L-glutamate (R00259, EC 2.3.1.1). Catalysed by glutamate N-acetyltransferase / amino-acid N-acetyltransferase: oat2 (NTH_01579).
(2) N-Acetyl-L-glutamate <=> N-Acetyl-L-glutamate 5-phosphate. ATP + N-Acetyl-L-glutamate <=> ADP + N-Acetyl-L-glutamate 5-phosphate (R02649, EC 2.7.2.8). Catalysed by acetylglutamate kinase: argB (NTH_02975).
(3) N-Acetyl-L-glutamate 5-phosphate <=> N-Acetyl-L-glutamate 5-semialdehyde. N-Acetyl-L-glutamate 5-semialdehyde + Orthophosphate + NADP+ <=> N-Acetyl-L-glutamate 5-phosphate + NADPH + H+ (R03443, EC 1.2.1.38). Catalysed by N-acetyl-gamma-glutamyl-phosphate reductase: argC (NTH_03647).
(4) N-Acetyl-L-glutamate 5-semialdehyde <=> N-Acetylornithine. N-Acetylornithine + 2-Oxoglutarate <=> N-Acetyl-L-glutamate 5-semialdehyde + L-Glutamate (R02283, EC 2.6.1.11). Catalysed by acetylornithine/N-succinyldiaminopimelate aminotransferase: argD_2.
(5) N-Acetylornithine <=> L-Ornithine. N-Acetylornithine + H2O <=> Acetate + L-Ornithine (R00669, EC 3.5.1.16). Catalysed by acetylornithine deacetylase: argE (NTH_00400), ylmB (NTH_04391). Alternatively: N-Acetylornithine + L-Glutamate <=> L-Ornithine + N-Acetyl-L-glutamate (R02282, EC 2.3.1.35). Catalysed by glutamate N-acetyltransferase / amino-acid N-acetyltransferase: oat2.

[Pyrimidine degradation, uracil => beta-alanine, thymine => 3-aminoisobutanoate (module M00046, complete in this genome)]
(1) Uracil <=> 5,6-Dihydrouracil. 5,6-Dihydrouracil + NAD+ <=> Uracil + NADH + H+ (R00977, EC 1.3.1.1). Catalysed by dihydropyrimidine dehydrogenase (NAD+) subunit PreT: preT (NTH_00656); dihydropyrimidine dehydrogenase (NAD+) subunit PreA: preA (NTH_00655).
(2) 5,6-Dihydrouracil <=> 3-Ureidopropionate. 5,6-Dihydrouracil + H2O <=> 3-Ureidopropionate (R02269, EC 3.5.2.2). Catalysed by dihydropyrimidinase: dht (NTH_00633).
(3) 3-Ureidopropionate <=> beta-Alanine. 3-Ureidopropionate + H2O <=> beta-Alanine + CO2 + Ammonia (R00905, EC 3.5.1.6). Catalysed by beta-ureidopropionase / N-carbamoyl-L-amino-acid hydrolase: amaB_1 (NTH_00632), amaB_2 (NTH_01805), hyuC (NTH_03842).
(4) New starting compound: Thymine <=> (R)-5,6-Dihydrothymine. (R)-5,6-Dihydrothymine + NAD+ <=> Thymine + NADH + H+ (R11026, EC 1.3.1.1). Catalysed by dihydropyrimidine dehydrogenase (NAD+) subunit PreT: preT; dihydropyrimidine dehydrogenase (NAD+) subunit PreA: preA.
(5) (R)-5,6-Dihydrothymine <=> (R)-3-Ureidoisobutyrate. (R)-5,6-Dihydrothymine + H2O <=> (R)-3-Ureidoisobutyrate (R03055, EC 3.5.2.2). Catalysed by dihydropyrimidinase: dht.
(6) (R)-3-Ureidoisobutyrate <=> (R)-3-Amino-2-methylpropanoate. (R)-3-Ureidoisobutyrate + H2O <=> (R)-3-Amino-2-methylpropanoate + CO2 + Ammonia (R04666, EC 3.5.1.6). Catalysed by beta-ureidopropionase / N-carbamoyl-L-amino-acid hydrolase: amaB_1, amaB_2, hyuC.

[Glyoxylate cycle (module M00012, complete in this genome)]
(1) Acetyl-CoA + Oxaloacetate <=> Citrate. Reaction R00351 (gltA_1, gltA_2), as in step 1 of module M00009.
(2) Citrate <=> cis-Aconitate. Reaction R01325 (acnA), as in step 2 of module M00009.
(3) cis-Aconitate <=> Isocitrate. Reaction R01900 (acnA), as in step 2 of module M00009.
(4) Isocitrate <=> Glyoxylate. Isocitrate <=> Succinate + Glyoxylate (R00479, EC 4.1.3.1). Catalysed by isocitrate/methylisocitrate lyase: icl (NTH_02907).
(5) Acetyl-CoA + Glyoxylate <=> (S)-Malate. (S)-Malate + CoA <=> Acetyl-CoA + H2O + Glyoxylate (R00472, EC 2.3.3.9). Catalysed by malate synthase: glcB (NTH_02274).
(6) (S)-Malate <=> Oxaloacetate. Reaction R00342 (mdh), as in step 10 of module M00009.

[Threonine biosynthesis, aspartate => homoserine => threonine (module M00018, complete in this genome)]
(1) L-Aspartate <=> 4-Phospho-L-aspartate. Reaction R00480 (NTH_01565, ask), as in step 1 of module M00016.
(2) 4-Phospho-L-aspartate <=> L-Aspartate 4-semialdehyde. Reaction R02291 (asd2), as in step 2 of module M00016.
(3) L-Aspartate 4-semialdehyde <=> L-Homoserine. L-Homoserine + NAD+ <=> L-Aspartate 4-semialdehyde + NADH + H+ (R01773, EC 1.1.1.3). Catalysed by homoserine dehydrogenase: hom_1 (NTH_00319), hom_2 (NTH_01503). Alternatively: L-Homoserine + NADP+ <=> L-Aspartate 4-semialdehyde + NADPH + H+ (R01775, EC 1.1.1.3). Catalysed by homoserine dehydrogenase: hom_1, hom_2.
(4) L-Homoserine <=> O-Phospho-L-homoserine. ATP + L-Homoserine <=> ADP + O-Phospho-L-homoserine (R01771, EC 2.7.1.39). Catalysed by homoserine kinase type II: thrB (NTH_03278).
(5) O-Phospho-L-homoserine <=> L-Threonine. O-Phospho-L-homoserine + H2O <=> L-Threonine + Orthophosphate (R01466, EC 4.2.3.1). Catalysed by threonine synthase: thrC (NTH_03292).

[Tryptophan biosynthesis, chorismate => tryptophan (module M00023, complete in this genome)]
(1) Chorismate <=> Anthranilate. Chorismate + Ammonia <=> Anthranilate + Pyruvate + H2O (R00985, EC 4.1.3.27). Catalysed by anthranilate synthase: trpE (NTH_00851). Alternatively: Chorismate + L-Glutamine <=> Anthranilate + Pyruvate + L-Glutamate (R00986, EC 4.1.3.27). Catalysed by anthranilate synthase: trpE.
(2) Anthranilate <=> N-(5-Phospho-D-ribosyl)anthranilate. Reaction R01073. No gene is listed for this step.
(3) N-(5-Phospho-D-ribosyl)anthranilate <=> 1-(2-Carboxyphenylamino)-1-deoxy-D-ribulose 5-phosphate (R03509, EC 5.3.1.24). Catalysed by phosphoribosylanthranilate isomerase: trpF (NTH_02091).
(4) 1-(2-Carboxyphenylamino)-1-deoxy-D-ribulose 5-phosphate <=> Indoleglycerol phosphate. 1-(2-Carboxyphenylamino)-1-deoxy-D-ribulose 5-phosphate <=> Indoleglycerol phosphate + CO2 + H2O (R03508, EC 4.1.1.48). Catalysed by indole-3-glycerol phosphate synthase: trpC (NTH_03930).
(5) Indoleglycerol phosphate <=> L-Tryptophan. L-Serine + Indoleglycerol phosphate <=> L-Tryptophan + D-Glyceraldehyde 3-phosphate + H2O (R02722, EC 4.2.1.20). Catalysed by tryptophan synthase alpha chain: trpA (NTH_02089).

[Guanine ribonucleotide biosynthesis, IMP => GDP,GTP (module M00050, complete in this genome)]
(1) IMP <=> Xanthosine 5'-phosphate. IMP + NAD+ + H2O <=> Xanthosine 5'-phosphate + NADH + H+ (R01130, EC 1.1.1.205). Catalysed by IMP dehydrogenase: guaB (NTH_03131).
(2) Xanthosine 5'-phosphate <=> GMP. ATP + Xanthosine 5'-phosphate + Ammonia <=> AMP + Diphosphate + GMP (R01230, EC 6.3.5.2). Catalysed by GMP synthase (glutamine-hydrolysing): guaA_1 (NTH_01504), hisH (NTH_01748), guaA_2 (NTH_03139). Alternatively: ATP + Xanthosine 5'-phosphate + L-Glutamine + H2O <=> AMP + Diphosphate + GMP + L-Glutamate (R01231, EC 6.3.5.2). Catalysed by GMP synthase (glutamine-hydrolysing): guaA_1, hisH, guaA_2.
(3) GMP <=> GDP. ATP + GMP <=> ADP + GDP (R00332, EC 2.7.4.8). Catalysed by guanylate kinase: gmk (NTH_03533).
(4) GDP <=> GTP. ATP + GDP <=> ADP + GTP (R00330, EC 2.7.4.6). Catalysed by nucleoside-diphosphate kinase: ndk (NTH_03546).

[Pyrimidine ribonucleotide biosynthesis, UMP => UDP/UTP,CDP/CTP (module M00052, complete in this genome)]
(1) UMP <=> UDP. ATP + UMP <=> ADP + UDP (R00158, EC 2.7.4.22). Catalysed by uridylate kinase: pyrH (NTH_00238).
(2) UDP <=> UTP. ATP + UDP <=> ADP + UTP (R00156, EC 2.7.4.6). Catalysed by nucleoside-diphosphate kinase: ndk.
(3) UTP <=> CTP. ATP + UTP + Ammonia <=> ADP + Orthophosphate + CTP (R00571, EC 6.3.4.2). Catalysed by CTP synthase: pyrG (NTH_03935). Alternatively: ATP + UTP + L-Glutamine + H2O <=> ADP + Orthophosphate + CTP + L-Glutamate (R00573, EC 6.3.4.2). Catalysed by CTP synthase: pyrG.
(4) CTP <=> CDP. ATP + CDP <=> ADP + CTP (R00570, EC 2.7.4.6). Catalysed by nucleoside-diphosphate kinase: ndk.

[Ectoine biosynthesis, aspartate => ectoine (module M00033, complete in this genome)]
(1) L-Aspartate <=> 4-Phospho-L-aspartate. Reaction R00480 (NTH_01565, ask), as in step 1 of module M00016.
(2) 4-Phospho-L-aspartate <=> L-Aspartate 4-semialdehyde. Reaction R02291 (asd2), as in step 2 of module M00016.
(3) L-Aspartate 4-semialdehyde <=> L-2,4-Diaminobutanoate. L-Glutamate + L-Aspartate 4-semialdehyde <=> 2-Oxoglutarate + L-2,4-Diaminobutanoate (R06977, EC 2.6.1.76). Catalysed by diaminobutyrate-2-oxoglutarate transaminase: ectB (NTH_01660); L-2,4-diaminobutyrate transaminase: NTH_00406.
(4) L-2,4-Diaminobutanoate <=> N(gamma)-Acetyldiaminobutyrate. L-2,4-Diaminobutanoate + Acetyl-CoA <=> N(gamma)-Acetyldiaminobutyrate + CoA (R06978, EC 2.3.1.178). Catalysed by L-2,4-diaminobutyric acid acetyltransferase: ectA (NTH_01659).
(5) N(gamma)-Acetyldiaminobutyrate <=> Ectoine. N(gamma)-Acetyldiaminobutyrate <=> H2O + Ectoine (R06979, EC 4.2.1.108). Catalysed by L-ectoine synthase: ectC (NTH_01661).

[Histidine degradation, histidine => N-formiminoglutamate => glutamate (module M00045, complete in this genome)]
(1) L-Histidine <=> Urocanate. L-Histidine <=> Urocanate + Ammonia (R01168, EC 4.3.1.3). Catalysed by histidine ammonia-lyase: hutH (NTH_02152).
(2) Urocanate <=> 4-Imidazolone-5-propanoate. 4-Imidazolone-5-propanoate <=> Urocanate + H2O (R02914, EC 4.2.1.49). Catalysed by urocanate hydratase: hutU (NTH_02154).
(3) 4-Imidazolone-5-propanoate <=> N-Formimino-L-glutamate. 4-Imidazolone-5-propanoate + H2O <=> N-Formimino-L-glutamate (R02288, EC 3.5.2.7). Catalysed by imidazolonepropionase: hutI (NTH_02151).
(4) N-Formimino-L-glutamate <=> N-Formyl-L-glutamate. N-Formimino-L-glutamate + H2O <=> N-Formyl-L-glutamate + Ammonia (R02286, EC 3.5.3.13). Catalysed by formimidoylglutamate deiminase: NTH_02150.
(5) N-Formyl-L-glutamate <=> L-Glutamate. N-Formyl-L-glutamate + H2O <=> Formate + L-Glutamate (R00525, EC 3.5.1.68). Catalysed by N-formylglutamate deformylase: NTH_02153.

[Coenzyme A biosynthesis, pantothenate => CoA (module M00120, complete in this genome)]
(1) Pantothenate <=> D-4'-Phosphopantothenate. ATP + Pantothenate <=> ADP + D-4'-Phosphopantothenate (R03018, EC 2.7.1.33). Catalysed by type I pantothenate kinase: coaA_1 (NTH_02070).
(2) D-4'-Phosphopantothenate <=> (R)-4'-Phosphopantothenoyl-L-cysteine. CTP + D-4'-Phosphopantothenate + L-Cysteine <=> CMP + Diphosphate + (R)-4'-Phosphopantothenoyl-L-cysteine (R04231, EC 6.3.2.5). Catalysed by phosphopantothenoylcysteine decarboxylase / phosphopantothenate---cysteine ligase: coaBC (NTH_02450).
(3) (R)-4'-Phosphopantothenoyl-L-cysteine <=> Pantetheine 4'-phosphate. (R)-4'-Phosphopantothenoyl-L-cysteine <=> Pantetheine 4'-phosphate + CO2 (R03269, EC 4.1.1.36). Catalysed by phosphopantothenoylcysteine decarboxylase / phosphopantothenate---cysteine ligase: coaBC.
(4) Pantetheine 4'-phosphate <=> Dephospho-CoA. ATP + Pantetheine 4'-phosphate <=> Diphosphate + Dephospho-CoA (R03035, EC 2.7.7.3). Catalysed by pantetheine-phosphate adenylyltransferase: coaD (NTH_00216).
(5) Dephospho-CoA <=> CoA. ATP + Dephospho-CoA <=> ADP + CoA (R00130, EC 2.7.1.24). Catalysed by dephospho-CoA kinase: coaE (NTH_02051).

[Galactonate degradation, De Ley-Doudoroff pathway, galactonate => glycerate-3P (module M00552, complete in this genome)]
(1) D-Galactonate <=> 2-Dehydro-3-deoxy-D-galactonate. D-Galactonate <=> 2-Dehydro-3-deoxy-D-galactonate + H2O (R03033, EC 4.2.1.6). Catalysed by galactonate dehydratase: gci_1 (NTH_00905), dgoD (NTH_01484), gci_2 (NTH_02739).
(2) 2-Dehydro-3-deoxy-D-galactonate <=> 2-Dehydro-3-deoxy-6-phospho-D-galactonate. ATP + 2-Dehydro-3-deoxy-D-galactonate <=> ADP + 2-Dehydro-3-deoxy-6-phospho-D-galactonate (R03387, EC 2.7.1.58). Catalysed by 2-dehydro-3-deoxygalactonokinase: dgoK1 (NTH_03337).
(3) 2-Dehydro-3-deoxy-6-phospho-D-galactonate <=> D-Glyceraldehyde 3-phosphate. 2-Dehydro-3-deoxy-6-phospho-D-galactonate <=> Pyruvate + D-Glyceraldehyde 3-phosphate (R01064, EC 4.1.2.21). Catalysed by 2-dehydro-3-deoxyphosphogalactonate aldolase: dgoA (NTH_03338).
(4) D-Glyceraldehyde 3-phosphate <=> 3-Phospho-D-glyceroyl phosphate. Reaction R01061 (gap), as in step 6 of module M00001.
(5) 3-Phospho-D-glyceroyl phosphate <=> 3-Phospho-D-glycerate. Reaction R01512 (pgk), as in step 7 of module M00001.

[Adenine ribonucleotide biosynthesis, IMP => ADP,ATP (module M00049, complete in this genome)]
(1) IMP <=> N6-(1,2-Dicarboxyethyl)-AMP. GTP + IMP + L-Aspartate <=> GDP + Orthophosphate + N6-(1,2-Dicarboxyethyl)-AMP (R01135, EC 6.3.4.4). Catalysed by adenylosuccinate synthase: purA_1 (NTH_01699), purA_2 (NTH_02867).
(2) N6-(1,2-Dicarboxyethyl)-AMP <=> AMP. N6-(1,2-Dicarboxyethyl)-AMP <=> Fumarate + AMP (R01083, EC 4.3.2.2). Catalysed by adenylosuccinate lyase: purB.
(3) AMP <=> ADP. ATP + AMP <=> 2 ADP (R00127, EC 2.7.4.3). Catalysed by adenylate kinase: adk (NTH_03910).
(4) ADP <=> ATP. ATP + NDP <=> ADP + Nucleoside triphosphate (R00331, EC 2.7.4.6). Catalysed by nucleoside-diphosphate kinase: ndk.

[C1-unit interconversion, prokaryotes (module M00140, complete in this genome)]
(1) Tetrahydrofolate <=> 5,10-Methylenetetrahydrofolate. 5,10-Methylenetetrahydrofolate + Glycine + H2O <=> Tetrahydrofolate + L-Serine (R00945, EC 2.1.2.1). Catalysed by glycine hydroxymethyltransferase: glyA2 (NTH_03618).
(2) 5,10-Methylenetetrahydrofolate <=> 5,10-Methenyltetrahydrofolate. 5,10-Methylenetetrahydrofolate + NADP+ <=> 5,10-Methenyltetrahydrofolate + NADPH (R01220, EC 1.5.1.5). Catalysed by methylenetetrahydrofolate dehydrogenase (NADP+) / methenyltetrahydrofolate cyclohydrolase: folD (NTH_02888).
(3) 5,10-Methenyltetrahydrofolate <=> 10-Formyltetrahydrofolate. 5,10-Methenyltetrahydrofolate + H2O <=> 10-Formyltetrahydrofolate + H+ (R01655, EC 3.5.4.9). Catalysed by methylenetetrahydrofolate dehydrogenase (NADP+) / methenyltetrahydrofolate cyclohydrolase: folD.
(4) 10-Formyltetrahydrofolate <=> Tetrahydrofolate. Tetrahydrofolate + Formate + ATP <=> ADP + Orthophosphate + 10-Formyltetrahydrofolate (R00943, EC 6.3.4.3). Catalysed by formate--tetrahydrofolate ligase: fhs (NTH_00858).

[Entner-Doudoroff pathway, glucose-6P => glyceraldehyde-3P + pyruvate (module M00008, complete in this genome)]
(1) beta-D-Glucose 6-phosphate <=> D-Glucono-1,5-lactone 6-phosphate. Reaction R02736 (zwf), as in step 1 of module M00004.
(2) D-Glucono-1,5-lactone 6-phosphate <=> 6-Phospho-D-gluconate. Reaction R02035 (pgl_2, pgl_1), as in step 2 of module M00004.
(3) 6-Phospho-D-gluconate <=> 2-Dehydro-3-deoxy-6-phospho-D-gluconate. 6-Phospho-D-gluconate <=> 2-Dehydro-3-deoxy-6-phospho-D-gluconate + H2O (R02036, EC 4.2.1.12). Catalysed by phosphogluconate dehydratase: edd (NTH_02893).
(4) 2-Dehydro-3-deoxy-6-phospho-D-gluconate <=> D-Glyceraldehyde 3-phosphate + Pyruvate (R05605, EC 4.1.2.14). Catalysed by 2-dehydro-3-deoxyphosphogluconate aldolase / (4S)-4-hydroxy-2-oxoglutarate aldolase: eda (NTH_01309).

[Glycine cleavage system (module M00621, complete in this genome)]
(1) Glycine + Lipoylprotein <=> [Protein]-S8-aminomethyldihydrolipoyllysine + CO2 (R03425, EC 1.4.4.2). Catalysed by glycine cleavage system P protein (glycine dehydrogenase): gcvP (NTH_00294).
(2) [Protein]-S8-aminomethyldihydrolipoyllysine + Tetrahydrofolate <=> Dihydrolipoylprotein + 5,10-Methylenetetrahydrofolate + Ammonia (R04125, EC 2.1.2.10). Catalysed by glycine cleavage system T protein (aminomethyltransferase): gcvT_1 (NTH_00292).
(3) Dihydrolipoylprotein <=> Lipoylprotein. Dihydrolipoylprotein + NAD+ <=> Lipoylprotein + NADH + H+ (R03815, EC 1.8.1.4). Catalysed by dihydrolipoyl dehydrogenase: lpd3, lpd.
(4) From the substrate of step 2: Glycine + Tetrahydrofolate <=> Ammonia + 5,10-Methylenetetrahydrofolate. Glycine + Tetrahydrofolate + NAD+ <=> 5,10-Methylenetetrahydrofolate + Ammonia + CO2 + NADH + H+ (R01221, EC 1.4.1.27). Catalysed by glycine cleavage system P protein (glycine dehydrogenase): gcvP; dihydrolipoyl dehydrogenase: lpd3, lpd; glycine cleavage system T protein (aminomethyltransferase): gcvT_1; glycine cleavage system H protein: gcvH (NTH_00293).

[Leucine biosynthesis, 2-oxoisovalerate => 2-oxoisocaproate (module M00432, complete in this genome)]
(1) 3-Methyl-2-oxobutanoic acid + Acetyl-CoA <=> alpha-Isopropylmalate. alpha-Isopropylmalate + CoA <=> Acetyl-CoA + 3-Methyl-2-oxobutanoic acid + H2O (R01213, EC 2.3.3.13). Catalysed by 2-isopropylmalate synthase: leuA (NTH_00838), cimA (NTH_03504).
(2) alpha-Isopropylmalate => (2R,3S)-3-Isopropylmalate. alpha-Isopropylmalate <=> 2-Isopropylmaleate + H2O (R03968, EC 4.2.1.33). Catalysed by 3-isopropylmalate/(R)-2-methylmalate dehydratase large subunit: leuC1 (NTH_01954); 3-isopropylmalate/(R)-2-methylmalate dehydratase small subunit: leuD (NTH_02029). Then: (2R,3S)-3-Isopropylmalate <=> 2-Isopropylmaleate + H2O (R04001, EC 4.2.1.33). Catalysed by 3-isopropylmalate/(R)-2-methylmalate dehydratase large subunit: leuC1; 3-isopropylmalate/(R)-2-methylmalate dehydratase small subunit: leuD.
(3) (2R,3S)-3-Isopropylmalate <=> 4-Methyl-2-oxopentanoate. (2R,3S)-3-Isopropylmalate + NAD+ <=> (2S)-2-Isopropyl-3-oxosuccinate + NADH + H+ (R04426, EC 1.1.1.85). Catalysed by 3-isopropylmalate dehydrogenase: leuB (NTH_02027). Then: 4-Methyl-2-oxopentanoate + CO2 <=> (2S)-2-Isopropyl-3-oxosuccinate (R01652). Non-enzymatic.

[dTDP-L-Rha biosynthesis, Glc-1P => dTDP-L-Rha (module M00793, complete in this genome)]
(1) D-Glucose 1-phosphate <=> dTDP-glucose. dTTP + D-Glucose 1-phosphate <=> Diphosphate + dTDP-glucose (R02328, EC 2.7.7.24). Catalysed by glucose-1-phosphate thymidylyltransferase: rmlA (NTH_02727).
(2) dTDP-glucose <=> dTDP-4-oxo-6-deoxy-D-glucose. dTDP-glucose <=> dTDP-4-oxo-6-deoxy-D-glucose + H2O (R06513, EC 4.2.1.46). Catalysed by dTDP-glucose 4,6-dehydratase: rffG (NTH_02725), strE_2 (NTH_03123).
(3) dTDP-4-oxo-6-deoxy-D-glucose <=> dTDP-4-dehydro-beta-L-rhamnose (R06514, EC 5.1.3.13). Catalysed by dTDP-4-dehydrorhamnose 3,5-epimerase: rmlC (NTH_02726).
(4) dTDP-4-dehydro-beta-L-rhamnose <=> dTDP-L-rhamnose. dTDP-L-rhamnose + NADP+ <=> dTDP-4-dehydro-beta-L-rhamnose + NADPH + H+ (R02777, EC 1.1.1.133). Catalysed by dTDP-4-dehydrorhamnose reductase: rfbD (NTH_02724).

[Lipoic acid biosynthesis, plants and bacteria, octanoyl-ACP => dihydrolipoyl-E2/H (module M00881, complete in this genome)]
(1) Octanoyl-[acp] <=> [Lipoyl-carrier protein E2]-N6-octanoyl-L-lysine. Octanoyl-[acp] + Lipoyl-carrier protein E2 <=> [Lipoyl-carrier protein E2]-N6-octanoyl-L-lysine + Acyl-carrier protein (R12427, EC 2.3.1.181). Catalysed by lipoyl(octanoyl) transferase: lipB (NTH_03691).
(2) [Lipoyl-carrier protein E2]-N6-octanoyl-L-lysine <=> Enzyme N6-(dihydrolipoyl)lysine. [Lipoyl-carrier protein E2]-N6-octanoyl-L-lysine + [Fe-S] cluster scaffold protein carrying a [4Fe-4S]2+ cluster + 2 S-Adenosyl-L-methionine + 2 Reduced [2Fe-2S] ferredoxin + 8 H+ <=> Enzyme N6-(dihydrolipoyl)lysine + [Fe-S] cluster scaffold protein + 2 Hydrogen sulfide + 4 Fe2+ + 2 L-Methionine + 2 5'-Deoxyadenosine + 2 Oxidized [2Fe-2S] ferredoxin (R12423, EC 2.8.1.8). Catalysed by lipoyl synthase: lipA (NTH_03949).
(3) From the substrate of step 1: Octanoyl-[acp] <=> [Glycine cleavage system H]-N6-octanoyl-L-lysine. Octanoyl-[acp] + Glycine cleavage system H <=> [Glycine cleavage system H]-N6-octanoyl-L-lysine + Acyl-carrier protein (R12428, EC 2.3.1.181). Catalysed by lipoyl(octanoyl) transferase: lipB.
(4) [Glycine cleavage system H]-N6-octanoyl-L-lysine <=> Dihydrolipoylprotein. [Glycine cleavage system H]-N6-octanoyl-L-lysine + [Fe-S] cluster scaffold protein carrying a [4Fe-4S]2+ cluster + 2 S-Adenosyl-L-methionine + 2 Reduced [2Fe-2S] ferredoxin + 8 H+ <=> Dihydrolipoylprotein + [Fe-S] cluster scaffold protein + 2 Hydrogen sulfide + 4 Fe2+ + 2 L-Methionine + 2 5'-Deoxyadenosine + 2 Oxidized [2Fe-2S] ferredoxin (R12424, EC 2.8.1.8). Catalysed by lipoyl synthase: lipA.

[Serine biosynthesis, glycerate-3P => serine (module M00020, complete in this genome)]
(1) 3-Phospho-D-glycerate <=> 3-Phosphonooxypyruvate. 3-Phospho-D-glycerate + NAD+ <=> 3-Phosphonooxypyruvate + NADH + H+ (R01513, EC 1.1.1.95). Catalysed by D-3-phosphoglycerate dehydrogenase / 2-oxoglutarate reductase: serA (NTH_01701).
(2) 3-Phosphonooxypyruvate <=> O-Phospho-L-serine. O-Phospho-L-serine + 2-Oxoglutarate <=> 3-Phosphonooxypyruvate + L-Glutamate (R04173, EC 2.6.1.52). Catalysed by phosphoserine aminotransferase: serC (NTH_01702).
(3) O-Phospho-L-serine <=> L-Serine. O-Phospho-L-serine + H2O <=> L-Serine + Orthophosphate (R00582, EC 3.1.3.3). Catalysed by phosphoserine phosphatase: serB (NTH_00536).

[Proline biosynthesis, glutamate => proline (module M00015, complete in this genome)]
(1) L-Glutamate <=> L-Glutamyl 5-phosphate. ATP + L-Glutamate <=> ADP + L-Glutamyl 5-phosphate (R00239, EC 2.7.2.11). Catalysed by glutamate 5-kinase: proB (NTH_01994).
(2) L-Glutamyl 5-phosphate <=> L-Glutamate 5-semialdehyde. L-Glutamate 5-semialdehyde + Orthophosphate + NADP+ <=> L-Glutamyl 5-phosphate + NADPH + H+ (R03313, EC 1.2.1.41). Catalysed by glutamate-5-semialdehyde dehydrogenase: proA_3 (NTH_01995).
(3) L-Glutamate 5-semialdehyde <=> (S)-1-Pyrroline-5-carboxylate. L-Glutamate 5-semialdehyde <=> (S)-1-Pyrroline-5-carboxylate + H2O (R03314). Non-enzymatic.
(4) (S)-1-Pyrroline-5-carboxylate <=> L-Proline. L-Proline + NADP+ <=> (S)-1-Pyrroline-5-carboxylate + NADPH + H+ (R01251, EC 1.5.1.2). Catalysed by pyrroline-5-carboxylate reductase: proC (NTH_02880).

[Propanoyl-CoA metabolism, propanoyl-CoA => succinyl-CoA (module M00741, complete in this genome)]
(1) Propanoyl-CoA <=> (S)-Methylmalonyl-CoA. ATP + Propanoyl-CoA + HCO3- <=> ADP + Orthophosphate + (S)-Methylmalonyl-CoA (R01859, EC 6.4.1.3). Catalysed by propionyl-CoA carboxylase alpha subunit: accA1_1 (NTH_00284); propionyl-CoA carboxylase beta subunit: pccB_1 (NTH_04107); acetyl-CoA/propionyl-CoA/long-chain acyl-CoA carboxylase, biotin carboxylase, biotin carboxyl carrier protein: accA1_4 (NTH_04466).
(2) (S)-Methylmalonyl-CoA <=> (R)-Methylmalonyl-CoA. (R)-Methylmalonyl-CoA <=> (S)-Methylmalonyl-CoA (R02765, EC 5.1.99.1). Catalysed by methylmalonyl-CoA/ethylmalonyl-CoA epimerase: NTH_03685.
(3) (R)-Methylmalonyl-CoA <=> Succinyl-CoA (R00833, EC 5.4.99.2). Catalysed by methylmalonyl-CoA mutase: mutB (NTH_03359), mutA (NTH_03360).

[UDP-Glc biosynthesis, Glc => UDP-Glc (module M00549, complete in this genome)]
(1) alpha-D-Glucose <=> alpha-D-Glucose 6-phosphate. Reaction R01786 (glk), as in step 1 of module M00001.
(2) alpha-D-Glucose 6-phosphate <=> D-Glucose 1-phosphate. D-Glucose 1-phosphate <=> alpha-D-Glucose 6-phosphate (R00959, EC 5.4.2.2). Catalysed by phosphomannomutase / phosphoglucomutase: algC (NTH_03317).
(3) D-Glucose 1-phosphate <=> UDP-glucose. UTP + D-Glucose 1-phosphate <=> Diphosphate + UDP-glucose (R00289, EC 2.7.7.9). Catalysed by UTP--glucose-1-phosphate uridylyltransferase: gtaB (NTH_01323).

[Betaine biosynthesis, choline => betaine (module M00555, complete in this genome)]
(1) Choline <=> Betaine aldehyde. Choline + Acceptor <=> Betaine aldehyde + Reduced acceptor (R01025, EC 1.1.99.1). Catalysed by choline dehydrogenase: betA (NTH_03351).
(2) Betaine aldehyde <=> Betaine. Betaine aldehyde + NAD+ + H2O <=> Betaine + NADH + 2 H+ (R02565, EC 1.2.1.8). Catalysed by betaine-aldehyde dehydrogenase: betB_2 (NTH_03350). Alternatively: Betaine aldehyde + NADP+ + H2O <=> Betaine + NADPH + 2 H+ (R02566, EC 1.2.1.8). Catalysed by betaine-aldehyde dehydrogenase: betB_2.

[Assimilatory nitrate reduction, nitrate => ammonia (module M00531, complete in this genome)]
(1) Nitrate <=> Nitrite. Nitrite + Acceptor + H2O <=> Nitrate + Reduced acceptor (R00798, EC 1.7.99.-). Catalysed by assimilatory nitrate reductase catalytic subunit: nasA (NTH_00389).
(2) Nitrite <=> Ammonia. Ammonia + 3 NAD+ + 2 H2O <=> Nitrite + 3 NADH + 3 H+ (R00787, EC 1.7.1.4). Catalysed by nitrite reductase [NAD(P)H] small subunit: nasE (NTH_00390); nitrite reductase [NAD(P)H] large subunit: nasD (NTH_00391). Alternatively: Ammonia + 3 NADP+ + 2 H2O <=> Nitrite + 3 NADPH + 3 H+ (R00789, EC 1.7.1.4). Catalysed by nitrite reductase [NAD(P)H] small subunit: nasE; nitrite reductase [NAD(P)H] large subunit: nasD.

[Phosphatidylcholine (PC) biosynthesis, PE => PC (module M00091, complete in this genome)]
(1) Phosphatidylethanolamine <=> Phosphatidyl-N-methylethanolamine. S-Adenosyl-L-methionine + Phosphatidylethanolamine <=> S-Adenosyl-L-homocysteine + Phosphatidyl-N-methylethanolamine (R02056, EC 2.1.1.17). Catalysed by phosphatidylethanolamine/phosphatidyl-N-methylethanolamine N-methyltransferase: rsmA_1 (NTH_01842), rsmA_2 (NTH_02105).
(2) Phosphatidyl-N-methylethanolamine <=> Phosphatidyl-N-dimethylethanolamine. S-Adenosyl-L-methionine + Phosphatidyl-N-methylethanolamine <=> S-Adenosyl-L-homocysteine + Phosphatidyl-N-dimethylethanolamine (R03424, EC 2.1.1.71). Catalysed by phosphatidylethanolamine/phosphatidyl-N-methylethanolamine N-methyltransferase: rsmA_1, rsmA_2.
